Valine, leucine, and isoleucine metabolism in an organism or community that the file does not name
Subsystem of PS (uditakankananonononono/mega27-02-virtual-cell), a genome-scale metabolic model of an organism or community that the file does not name. It holds 21 reactions and 15 genes.
The model file names no subsystems; reactions are grouped by the subsystem or pathway that their identifiers have in BiGG, VMH, KEGG or MetaCyc, so a group may be only a fragment of its pathway.

- (S)-3-Hydroxyisobutyryl-CoA + H2O => 3-Hydroxy-2-methylpropanoate + CoA + H+ in the cytosol. 3-hydroxyisobutyryl-CoA hydrolase (EC 3.1.2.4), no gene assigned.
- 2 Isobutyryl-CoA + O2 => 2 2-Methylprop-2-enoyl-CoA + 2 H2O in the cytosol. Acyl CoA dehydrogenase  isobutyryl CoA (EC 1.3.99.2), no gene assigned.
- (R)-2,3-Dihydroxy-3-methylbutanoate => 3-Methyl-2-oxobutanoate + H2O in the cytosol. Dihydroxy-acid dehydratase (2,3-dihydroxy-3-methylbutanoate) (EC 4.2.1.9), encoded by Dsui_1122.
- 3-Methyl-2-oxobutanoate + Acetyl-CoA + H2O => 3-Carboxy-3-hydroxy-4-methylpentanoate + CoA + H+ in the cytosol. 2-isopropylmalate synthase (EC 2.3.3.13), encoded by Dsui_3227 or Dsui_3519.
- 2-Isopropylmaleate + H2O <=> 3-Carboxy-3-hydroxy-4-methylpentanoate in the cytosol. 2-isopropylmalate hydratase (EC 4.2.1.33), encoded by Dsui_3201 or (Dsui_3199 and Dsui_3201).
- 3-Methyl-2-oxobutanoate + L-Alanine <=> Pyruvate + L-Valine in the cytosol. Valine-pyruvate aminotransferase (EC 2.6.1.66), encoded by Dsui_0132 or Dsui_0883.
- 2-Oxobutanoate + H+ + Pyruvate => (S)-2-Aceto-2-hydroxybutanoate + CO2 in the cytosol. 2-aceto-2-hydroxybutanoate synthase (EC 2.2.1.6), encoded by Dsui_3529 or (Dsui_1925 and Dsui_1926) or (Dsui_3528 and Dsui_3529).
- (S)-2-Aceto-2-hydroxybutanoate + H+ + NADPH <=> (R)-2,3-Dihydroxy-3-methylpentanoate + NADP+ in the cytosol. Ketol-acid reductoisomerase (2-Acetolactate) (EC 1.1.1.86), encoded by Dsui_3527.
- (R)-2,3-Dihydroxy-3-methylpentanoate => (S)-3-Methyl-2-oxopentanoate + H2O in the cytosol. Dihydroxy-acid dehydratase (2,3-dihydroxy-3-methylpentanoate) (EC 4.2.1.9), encoded by Dsui_1122.
- 2-Oxoglutarate + L-Isoleucine <=> (S)-3-Methyl-2-oxopentanoate + L-Glutamate in the cytosol. Isoleucine transaminase (EC 2.6.1.42), encoded by Dsui_3339.
- 2-Oxoglutarate + L-Leucine <=> 4-Methyl-2-oxopentanoate + L-Glutamate in the cytosol. Leucine transaminase (EC 2.6.1.42, 2.6.1.6, 2.6.1.67), encoded by Dsui_3339.
- 4-Methyl-2-oxopentanoate + L-Glutamate => 2-Oxoglutarate + L-Leucine in the cytosol. Leucine transaminase (irreversible) (EC 2.6.1.42, 2.6.1.6, 2.6.1.67), encoded by Dsui_1904.
- H+ + 2 Pyruvate => (S)-2-Acetolactate + CO2 in the cytosol. Acetolactate synthase (EC 2.2.1.6), encoded by Dsui_3529 or (Dsui_1925 and Dsui_1926) or (Dsui_3528 and Dsui_3529).
- (R)-2,3-Dihydroxy-3-methylbutanoate + NADP+ <=> (S)-2-Acetolactate + H+ + NADPH in the cytosol. Ketol-acid reductoisomerase (2,3-dihydroxy-3-methylbutanoate) (EC 1.1.1.383, 1.1.1.86), encoded by Dsui_3527.
- 3-Carboxy-2-hydroxy-4-methylpentanoate + NAD+ => 3-Carboxy-4-methyl-2-oxopentanoate + H+ + NADH in the cytosol. 3-isopropylmalate dehydrogenase (EC 1.1.1.85), encoded by Dsui_3198.
- 3-Carboxy-4-methyl-2-oxopentanoate + H+ => 4-Methyl-2-oxopentanoate + CO2 in the cytosol. 2-Oxo-4-methyl-3-carboxypentanoate decarboxylation (EC 1.1.1.85), spontaneous (no gene).
- 3-Carboxy-2-hydroxy-4-methylpentanoate <=> 2-Isopropylmaleate + H2O in the cytosol. 3-isopropylmalate dehydratase (EC 4.2.1.33), encoded by Dsui_3201 or (Dsui_3199 and Dsui_3201).
- 3-Methylbutanoic acid + ATP + CoA => AMP + Isovaleryl-CoA + Diphosphate in the cytosol. Isovaleryl CoA synthetase, no gene assigned.
- FAD + 2-methylbutanoyl-CoA => Trans-2-Methylbut-2-enoyl-CoA + FADH2 + 4 H+ in the cytosol. MB2CFO, no gene assigned.
- 2-Methyl-3-oxopropanoate + CoA + NAD+ => CO2 + NADH + Propanoyl-CoA in the cytosol. Methylmalonate semialdehyde dehydrogenase (EC 1.2.1.27), no gene assigned.
- 2-Oxobutanoate + Hydroxy ethyl Thiamin diphosphate => (S)-2-Aceto-2-hydroxybutanoate + Thiamine diphosphate in the cytosol. Isoleucine biosynthesi step i, encoded by Dsui_3529 or (Dsui_1925 and Dsui_1926).